One subsystem of ecModel_batch (SysBioChalmers/EnzymeConstrained_humanModels), a genome-scale metabolic model of Homo sapiens: 47 reactions and 5 genes.

- acetyl-[ACP] + H+ + malonyl-[ACP] => pmet_HMR_2152 in the cytosol. (arm), encoded by OXSM or FASN.
- pmet_HMR_2152 [cytosol] + 5.0413e-07 prot_Q9NWU1 [extracellular] => [ACP] [cytosol] + acetoacetyl-[ACP] [cytosol] + CO2 [cytosol]. (No1), encoded by OXSM.
- acetoacetyl-[ACP] [cytosol] + H+ [cytosol] + NADPH [cytosol] + 8.0585e-07 prot_P49327 [extracellular] => (R)-3-hydroxybutanoyl-[ACP] [cytosol] + NADP+ [cytosol]. (No1), encoded by FASN.
- (R)-3-hydroxybutanoyl-[ACP] [cytosol] + 6.6138e-11 prot_P49327 [extracellular] => but-2-enoyl-[ACP] [cytosol] + H2O [cytosol]. (No1), encoded by FASN.
- but-2-enoyl-[ACP] + H+ + NADPH => pmet_HMR_2155 in the cytosol. (arm), encoded by PECR or MECR or FASN.
- 8.7627e-05 prot_Q9BY49 [extracellular] + pmet_HMR_2155 [cytosol] => butyryl-[ACP] [cytosol] + NADP+ [cytosol]. (No1), encoded by PECR.
- butyryl-[ACP] + H+ + malonyl-[ACP] => pmet_HMR_2156 in the cytosol. (arm), encoded by OXSM or FASN.
- 5.0413e-07 prot_Q9NWU1 [extracellular] + pmet_HMR_2156 [cytosol] => [ACP] [cytosol] + 3-oxohexanoyl-[ACP] [cytosol] + CO2 [cytosol]. (No1), encoded by OXSM.
- 3-oxohexanoyl-[ACP] [cytosol] + H+ [cytosol] + NADPH [cytosol] + 8.0585e-07 prot_P49327 [extracellular] => D-3-hydroxyhexanoyl-[ACP] [cytosol] + NADP+ [cytosol]. (No1), encoded by FASN.
- D-3-hydroxyhexanoyl-[ACP] [cytosol] + 6.6138e-11 prot_P49327 [extracellular] => (2E)-hexenoyl-[ACP] [cytosol] + H2O [cytosol]. (No1), encoded by FASN.
- (2E)-hexenoyl-[ACP] [cytosol] + H+ [cytosol] + NADPH [cytosol] + 8.0585e-07 prot_P49327 [extracellular] => hexanoyl-[ACP] [cytosol] + NADP+ [cytosol]. (No1), encoded by FASN.
- H+ + hexanoyl-[ACP] + malonyl-[ACP] => pmet_HMR_2160 in the cytosol. (arm), encoded by OXSM or FASN.
- 5.0413e-07 prot_Q9NWU1 [extracellular] + pmet_HMR_2160 [cytosol] => [ACP] [cytosol] + 3-oxooctanoyl-[ACP] [cytosol] + CO2 [cytosol]. (No1), encoded by OXSM.
- 3-oxooctanoyl-[ACP] [cytosol] + H+ [cytosol] + NADPH [cytosol] + 8.0585e-07 prot_P49327 [extracellular] => (R)-3-hydroxyoctanoyl-[ACP] [cytosol] + NADP+ [cytosol]. (No1), encoded by FASN.
- (R)-3-hydroxyoctanoyl-[ACP] [cytosol] + 6.6138e-11 prot_P49327 [extracellular] => (2E)-octenoyl-[ACP] [cytosol] + H2O [cytosol]. (No1), encoded by FASN.
- (2E)-octenoyl-[ACP] [cytosol] + H+ [cytosol] + NADPH [cytosol] + 8.0585e-07 prot_P49327 [extracellular] => NADP+ [cytosol] + octanoyl-[ACP] [cytosol]. (No1), encoded by FASN.
- H+ + malonyl-[ACP] + octanoyl-[ACP] => pmet_HMR_2164 in the cytosol. (arm), encoded by OXSM or FASN.
- 5.0413e-07 prot_Q9NWU1 [extracellular] + pmet_HMR_2164 [cytosol] => [ACP] [cytosol] + 3-oxodecanoyl-[ACP] [cytosol] + CO2 [cytosol]. (No1), encoded by OXSM.
- 3-oxodecanoyl-[ACP] [cytosol] + H+ [cytosol] + NADPH [cytosol] + 8.0585e-07 prot_P49327 [extracellular] => (R)-3-hydroxydecanoyl-[ACP] [cytosol] + NADP+ [cytosol]. (No1), encoded by FASN.
- (R)-3-hydroxydecanoyl-[ACP] [cytosol] + 6.6138e-11 prot_P49327 [extracellular] => (2E)-decenoyl-[ACP] [cytosol] + H2O [cytosol]. (No1), encoded by FASN.
- (2E)-decenoyl-[ACP] [cytosol] + H+ [cytosol] + NADPH [cytosol] + 8.0585e-07 prot_P49327 [extracellular] => decanoyl-[ACP] [cytosol] + NADP+ [cytosol]. (No1), encoded by FASN.
- decanoyl-[ACP] + H+ + malonyl-[ACP] => pmet_HMR_2168 in the cytosol. (arm), encoded by OXSM or FASN.
- 5.0413e-07 prot_Q9NWU1 [extracellular] + pmet_HMR_2168 [cytosol] => [ACP] [cytosol] + 3-oxododecanoyl-[ACP] [cytosol] + CO2 [cytosol]. (No1), encoded by OXSM.
- 3-oxododecanoyl-[ACP] [cytosol] + H+ [cytosol] + NADPH [cytosol] + 8.0585e-07 prot_P49327 [extracellular] => D-3-hydroxydodecanoyl-[ACP] [cytosol] + NADP+ [cytosol]. (No1), encoded by FASN.
- D-3-hydroxydodecanoyl-[ACP] [cytosol] + 6.6138e-11 prot_P49327 [extracellular] => (2E)-dodecenoyl-[ACP] [cytosol] + H2O [cytosol]. (No1), encoded by FASN.
- (2E)-dodecenoyl-[ACP] [cytosol] + H+ [cytosol] + NADPH [cytosol] + 8.0585e-07 prot_P49327 [extracellular] => dodecanoyl-[ACP] [cytosol] + NADP+ [cytosol]. (No1), encoded by FASN.
- dodecanoyl-[ACP] + H+ + malonyl-[ACP] => pmet_HMR_2173 in the cytosol. (arm), encoded by OXSM or FASN.
- 5.0413e-07 prot_Q9NWU1 [extracellular] + pmet_HMR_2173 [cytosol] => [ACP] [cytosol] + 3-oxotetradecanoyl-[ACP] [cytosol] + CO2 [cytosol]. (No1), encoded by OXSM.
- 3-oxotetradecanoyl-[ACP] [cytosol] + H+ [cytosol] + NADPH [cytosol] + 8.0585e-07 prot_P49327 [extracellular] => HMA [cytosol] + NADP+ [cytosol]. (No1), encoded by FASN.
- HMA [cytosol] + 6.6138e-11 prot_P49327 [extracellular] => (2E)-tetradecenoyl-[ACP] [cytosol] + H2O [cytosol]. (No1), encoded by FASN.
- (2E)-tetradecenoyl-[ACP] [cytosol] + H+ [cytosol] + NADPH [cytosol] + 8.0585e-07 prot_P49327 [extracellular] => NADP+ [cytosol] + tetradecanoyl-[ACP] [cytosol]. (No1), encoded by FASN.
- H+ + malonyl-[ACP] + tetradecanoyl-[ACP] => pmet_HMR_2178 in the cytosol. (arm), encoded by OXSM or FASN.
- 5.0413e-07 prot_Q9NWU1 [extracellular] + pmet_HMR_2178 [cytosol] => [ACP] [cytosol] + 3-oxohexadecanoyl-[ACP] [cytosol] + CO2 [cytosol]. (No1), encoded by OXSM.
- 3-oxohexadecanoyl-[ACP] [cytosol] + H+ [cytosol] + NADPH [cytosol] + 8.0585e-07 prot_P49327 [extracellular] => (R)-3-hydroxypalmitoyl-[ACP] [cytosol] + NADP+ [cytosol]. (No1), encoded by FASN.
- (R)-3-hydroxypalmitoyl-[ACP] [cytosol] + 6.6138e-11 prot_P49327 [extracellular] => (2E)-hexadecenoyl-[ACP] [cytosol] + H2O [cytosol]. (No1), encoded by FASN.
- (2E)-hexadecenoyl-[ACP] [cytosol] + H+ [cytosol] + NADPH [cytosol] + 8.0585e-07 prot_P49327 [extracellular] => hexadecanoyl-[ACP] [cytosol] + NADP+ [cytosol]. (No1), encoded by FASN.
- 6.6138e-11 prot_P49327 [extracellular] + pmet_HMR_2178 [cytosol] => [ACP] [cytosol] + 3-oxohexadecanoyl-[ACP] [cytosol] + CO2 [cytosol]. (No2), encoded by FASN.
- 6.6138e-11 prot_P49327 [extracellular] + pmet_HMR_2173 [cytosol] => [ACP] [cytosol] + 3-oxotetradecanoyl-[ACP] [cytosol] + CO2 [cytosol]. (No2), encoded by FASN.
- 6.6138e-11 prot_P49327 [extracellular] + pmet_HMR_2168 [cytosol] => [ACP] [cytosol] + 3-oxododecanoyl-[ACP] [cytosol] + CO2 [cytosol]. (No2), encoded by FASN.
- 6.6138e-11 prot_P49327 [extracellular] + pmet_HMR_2164 [cytosol] => [ACP] [cytosol] + 3-oxodecanoyl-[ACP] [cytosol] + CO2 [cytosol]. (No2), encoded by FASN.
- 6.6138e-11 prot_P49327 [extracellular] + pmet_HMR_2160 [cytosol] => [ACP] [cytosol] + 3-oxooctanoyl-[ACP] [cytosol] + CO2 [cytosol]. (No2), encoded by FASN.
- 6.6138e-11 prot_P49327 [extracellular] + pmet_HMR_2156 [cytosol] => [ACP] [cytosol] + 3-oxohexanoyl-[ACP] [cytosol] + CO2 [cytosol]. (No2), encoded by FASN.
- 0.0016244 prot_Q9BV79 [extracellular] + pmet_HMR_2155 [cytosol] => butyryl-[ACP] [cytosol] + NADP+ [cytosol]. (No2), encoded by MECR.
- 8.0585e-07 prot_P49327 [extracellular] + pmet_HMR_2155 [cytosol] => butyryl-[ACP] [cytosol] + NADP+ [cytosol]. (No3), encoded by FASN.
- pmet_HMR_2152 [cytosol] + 6.6138e-11 prot_P49327 [extracellular] => [ACP] [cytosol] + acetoacetyl-[ACP] [cytosol] + CO2 [cytosol]. (No2), encoded by FASN.
- acetyl-CoA [cytosol] + ATP [cytosol] + HCO3- [cytosol] + 2.354e-05 prot_O00763 [extracellular] => ADP [cytosol] + H+ [cytosol] + malonyl-CoA [cytosol] + Pi [cytosol]. (No1), encoded by ACACB.
- acetyl-CoA [mitochondria] + ATP [mitochondria] + HCO3- [mitochondria] + 2.354e-05 prot_O00763 [extracellular] => ADP [mitochondria] + H+ [mitochondria] + malonyl-CoA [mitochondria] + Pi [mitochondria]. (No1), encoded by ACACB.

Subsystem: Fatty acid biosynthesis (even-chain)